One subsystem of Path2Models BMID000000141529, a genome-scale metabolic model of Desulfovibrio vulgaris (strain Hildenborough / ATCC 29579 / NCIMB 8303): 5 reactions and 3 genes.
The model assigns no subsystems; reactions are grouped by the KEGG pathway of their KEGG reaction, so a group may be only a fragment of its pathway. Arrows are two-way because the pipeline did not curate directions.

- 2 H(+) + 2 hydrogen peroxide + 2 superoxide + Cinnavalininate <-> 2 3-hydroxyanthranilate + 4 dioxygen in the intracellular. R02670 (EC 1.11.1.21, 1.11.1.6), encoded by DVUA0091.
- H(+) + 5-hydroxy-L-kynurenine <-> CO(2) + 5-hydroxykynurenamine in the intracellular. 5-Hydroxykynurenamine decarboxy-lyase (EC 4.1.1.28), encoded by DVU0867.
- H(+) + 5-hydroxy-L-tryptophan zwitterion <-> CO(2) + serotonin in the intracellular. 5-Hydroxy-L-tryptophan decarboxy-lyase (EC 4.1.1.28), encoded by DVU0867.
- H(+) + L-tryptophan zwitterion <-> CO(2) + tryptaminium in the intracellular. L-Tryptophan decarboxy-lyase (EC 4.1.1.28), encoded by DVU0867.
- H2O + L-tryptophan zwitterion <-> NH4(+) + pyruvate + indole in the intracellular. L-tryptophan indole-lyase (deaminating; pyruvate-forming) (EC 4.1.99.1), encoded by DVU2204.

Subsystem: Tryptophan metabolism